methylglyoxal degradation VI in an organism or community that the file does not name
Subsystem of L_lactis_NZ9000 (DriesClose/Validation-PaRMMoSaHN), a genome-scale metabolic model of an organism or community that the file does not name. It holds 5 reactions and 5 genes.

1. 1,2-Ethanediol:NAD+ oxidoreductase, EC 1.1.1.77
   NAD + 1,2-Ethanediol ⇌ H+ + NADH + Glycolaldehyde  (cytosol)
   Genes: KDHFCO_12640

2. Propane-1,2-diol:NAD+ oxidoreductase, EC 1.1.1.77
   NAD + 1,2-Propanediol ⇌ H+ + NADH + L-Lactaldehyde  (cytosol)
   Genes: KDHFCO_12640

3. (S)-Propane-1,2-diol:NAD+ oxidoreductase, EC 1.1.1.77
   NAD + (2S)-propane-1,2-diol ⇌ H+ + NADH + L-Lactaldehyde  (cytosol)
   Genes: KDHFCO_12640

4. (R)-Propane-1,2-diol:NAD+ oxidoreductase, EC 1.1.1.77
   NAD + (R)-1,2-Propanediol ⇌ H+ + NADH + D-Lactaldehyde  (cytosol)
   Genes: KDHFCO_12640

5. (R)-Lactaldehyde:NAD+ oxidoreductase, EC 1.1.1.21, 1.1.1.139
   NAD + D-Lactaldehyde ⇌ H+ + NADH + 2-Oxopropanal  (cytosol)
   Genes: KDHFCO_01455 or KDHFCO_01865 or KDHFCO_06540 or KDHFCO_10675